Aromatic Compound degradation in an organism or community that the file does not name
Subsystem of YT_bin_37_pep (JianfengLiu1/Biohydrogen_GEMs_iMeta), a genome-scale metabolic model of an organism or community that the file does not name. It holds 5 reactions.
The model file names no subsystems; reactions are grouped by the subsystem or pathway that their identifiers have in BiGG, VMH, KEGG or MetaCyc, so a group may be only a fragment of its pathway.

1. Benzoylsuccinyl-CoA thiolase (BSCT)
   CoA + 4 H+ + O-Succinylbenzoyl-CoA <=> Benzoyl-CoA + Succinyl-CoA  (cytosol)

2. Succinyl:benzoate CoA transferase (SUCBZT1)
   Benzoate + 4 H+ + Succinyl-CoA <=> Benzoyl-CoA + Succinate  (cytosol)

3. 4-hydroxybenzaldehyde dehydrogenase (VNDH_2), EC 1.2.1.28, 1.2.1.64
   4-Hydroxybenzaldehyde + H2O + NAD+ => 4-Hydroxybenzoate + 2 H+ + NADH  (cytosol)

4. 4-hydroxybenzoate--coenzyme A ligase (BCOALIG2), EC 6.2.1.27
   4-Hydroxybenzoate + ATP + CoA => 4 hydroxybenoyl CoA + AMP + Diphosphate  (cytosol)

5. 4-hydroxybenzoylCoA reducatse (4HBZR)
   4 hydroxybenoyl CoA + Ferredoxin (reduced form 4:2) + 6 H+ => Ferredoxin (oxidized form 4:2) + Benzoyl-CoA + H2O  (cytosol)